SRR9220772.asm1 (Gibbons-Lab/2021_microbiome_course_data): Secondary transporters
Organism: an organism or community that the file does not name
7 reactions and 3 genes.
The model file names no subsystems; reactions are grouped by the subsystem or pathway that their identifiers have in BiGG, VMH, KEGG or MetaCyc, so a group may be only a fragment of its pathway.

1. CELBt2
   Cellobiose [extracellular space] + H+ [extracellular space] => Cellobiose [cytosol] + H+ [cytosol]
   Genes: k141_7_170

2. Chorismate transport inout via proton symport (CHORt2)
   Chorismate [extracellular space] + H+ [extracellular space] => Chorismate [cytosol] + H+ [cytosol]
   MetaNetX MNXR96710

3. 2-dehydro-3-deoxy-D-gluconate transport via proton symport, reversible (DDGLCNt2r)
   2-Dehydro-3-deoxy-D-gluconate [extracellular space] + H+ [extracellular space] => 2-Dehydro-3-deoxy-D-gluconate [cytosol] + H+ [cytosol]
   Rhea 29943, 29944; MetaNetX MNXR138207

4. GALt2_3
   Beta D-Galactose [extracellular space] + H+ [extracellular space] => Beta D-Galactose [cytosol] + H+ [cytosol]
   Genes: k141_7_170

5. GLCAt2
   Alpha D-glucose [extracellular space] + H+ [extracellular space] => Alpha D-glucose [cytosol] + H+ [cytosol]
   Genes: k141_7_170

6. D sorbitol transport in via proton symport (SBTt2)
   H+ [extracellular space] + D-Sorbitol [extracellular space] => H+ [cytosol] + D-Sorbitol [cytosol]
   Genes: k141_12_97 or k141_7_170
   MetaNetX MNXR104291

7. XANt3
   Uracil [extracellular space] + Xanthine [extracellular space] => Uracil [cytosol] + Xanthine [cytosol]
   Genes: k141_12_195

Genes: k141_7_170, k141_12_97, k141_12_195